Riboflavin metabolism in Pseudomonas putida HB3267
Subsystem of Path2Models BMID000000142184, a genome-scale metabolic model of Pseudomonas putida HB3267. It holds 12 reactions and 11 genes.
The model assigns no subsystems; reactions are grouped by the KEGG pathway of their KEGG reaction, so a group may be only a fragment of its pathway. Arrows are two-way because the pipeline did not curate directions.

1. ATP:FMN adenylyltransferase, EC 2.7.7.2
   H(+) + ATP + flavin mononucleotide <-> diphosphate(3-) + FAD  (intracellular)
   Genes: B479_03535
   KEGG R00161

2. GTP 7,8-8,9-dihydrolase (diphosphate-forming), EC 3.5.4.25
   3 H2O + GTP <-> 2 H(+) + diphosphate(3-) + formate + 2,5-diamino-4-hydroxy-6-(5-phosphonatoribosylamino)pyrimidine(3-)  (intracellular)
   Genes: B479_03070 or B479_03100 or B479_16280
   KEGG R00425

3. 2,5-Diamino-6-hydroxy-4-(5-phosphoribosylamino)-pyrimidine 2-aminohydrolase, EC 3.5.4.26
   H(+) + H2O + 2,5-diamino-4-hydroxy-6-(5-phosphonatoribosylamino)pyrimidine(3-) <-> NH4(+) + 5-amino-6-(5-phospho-D-ribosylamino)uracil  (intracellular)
   Genes: B479_03060
   KEGG R03459

4. 5-amino-6-(5-phosphoribitylamino)uracil:NADP+ 1'-oxidoreductase, EC 1.1.1.193
   H(+) + 5-amino-6-(5-phospho-D-ribosylamino)uracil + NADPH <-> 5-amino-6-(5-phospho-D-ribitylamino)uracil + NADP(+)  (intracellular)
   Genes: B479_03060
   KEGG R03458

5. FMNH2:NADP+ oxidoreductase, EC 1.5.1.-, 1.5.1.29, 1.5.1.38, 1.5.1.39
   2 H(+) + flavin mononucleotide + NADPH <-> FMNH2 + NADP(+)  (intracellular)
   Genes: B479_01615
   KEGG R05706

6. R09083, EC 1.14.99.40
   5,6-dimethylbenzimidazole + H2O + D-erythrose 4-phosphate(2-) <-> FMNH2 + dioxygen  (intracellular)
   Genes: B479_06405
   KEGG R09083

7. FMNH2:NAD+ oxidoreductase, EC 1.5.1.-, 1.5.1.29, 1.5.1.39, 1.5.1.41, 1.5.1.42
   2 H(+) + NADH(2-) + flavin mononucleotide <-> FMNH2 + NAD(+)  (intracellular)
   Genes: B479_01615
   KEGG R05705

8. D-ribulose 5-phosphate formate-lyase (L-3,4-dihydroxybutan-2-one 4-phosphate-forming), EC 4.1.99.12
   H(+) + 1-deoxy-L-glycero-tetrulose 4-phosphate + formate <-> D-ribulose 5-phosphate(2-)  (intracellular)
   Genes: B479_03070 or B479_03130 or B479_16280
   KEGG R07281

9. ATP:riboflavin 5'-phosphotransferase, EC 2.7.1.26
   H(+) + flavin mononucleotide + ADP <-> riboflavin + ATP  (intracellular)
   Genes: B479_03535
   KEGG R00549

10. 6,7-Dimethyl-8-(1-D-ribityl)lumazine:6,7-dimethyl-8-(1-D-ribityl)lumazine 2,3-butanediyltransferase, EC 2.5.1.9
   H(+) + riboflavin + 5-amino-6-(D-ribitylamino)uracil <-> H(+) + 2 6,7-dimethyl-8-(1-D-ribityl)lumazine  (intracellular)
   Genes: B479_03065 or B479_14895
   KEGG R00066

11. 5-amino-6-(D-ribitylamino)uracil butanedionetransferase, EC 2.5.1.78, 2.5.1.9
   H(+) + 6,7-dimethyl-8-(1-D-ribityl)lumazine + 2 H2O + phosphate <-> H(+) + 1-deoxy-L-glycero-tetrulose 4-phosphate + 5-amino-6-(D-ribitylamino)uracil  (intracellular)
   Genes: B479_03075
   KEGG R04457

12. CTP:riboflavin 5'-phosphotransferase, EC 2.7.1.161
   H(+) + CDP + flavin mononucleotide <-> riboflavin + CTP(3-)  (intracellular)
   Genes: B479_03535
   KEGG R08574